Metabolic pathways - Staphylococcus felis (part 5 of 6)
KEGG pathway sfq01100
Organism: Staphylococcus felis (Prokaryotes > Bacteria > Bacilli > Staphylococcus)
Projected from a reference pathway through KEGG orthologs, so not all of it need apply to this organism.
Only part of this genome's gene assignments is listed here.

## Further reactions
- Guanine <=> GMP. GMP + Diphosphate <=> Guanine + 5-Phospho-alpha-D-ribose 1-diphosphate (R01229, EC 2.4.2.22, 2.4.2.8). Catalysed by hypoxanthine phosphoribosyltransferase: hpt (C7J90_02190); xanthine phosphoribosyltransferase: xpt (C7J90_02600).
- Xanthine <=> Xanthosine 5'-phosphate. Xanthosine 5'-phosphate + Diphosphate <=> Xanthine + 5-Phospho-alpha-D-ribose 1-diphosphate (R02142, EC 2.4.2.22, 2.4.2.8). Catalysed by hypoxanthine phosphoribosyltransferase: hpt; xanthine phosphoribosyltransferase: xpt.
- Xanthosine <=> Xanthine. Xanthosine + Orthophosphate <=> Xanthine + alpha-D-Ribose 1-phosphate (R02297, EC 2.4.2.1). Catalysed by purine-nucleoside phosphorylase: deoD.
- dGTP <=> dGMP. dGTP + H2O <=> dGMP + Diphosphate (R01855, EC 3.6.1.-). Catalysed by XTP/dITP diphosphohydrolase: C7J90_07540.
- Deoxyguanosine <=> dGMP. ATP + Deoxyguanosine <=> ADP + dGMP (R01967, EC 2.7.1.113). Catalysed by deoxyguanosine kinase: C7J90_01855.
- Deoxyguanosine <=> Guanine. Deoxyguanosine + Orthophosphate <=> Guanine + 2-Deoxy-D-ribose 1-phosphate (R01969, EC 2.4.2.1). Catalysed by purine-nucleoside phosphorylase: deoD.
- GTP <=> dGTP. GTP + Formate <=> dGTP + CO2 + H2O (R11633, EC 1.1.98.6). Catalysed by ribonucleoside-triphosphate reductase (formate): C7J90_04045.
- Dihydrofolate <=> Folate. Dihydrofolate + NAD+ <=> Folate + NADH + H+ (R02235, EC 1.5.1.3). Catalysed by dihydrofolate reductase: C7J90_08785.
- Folate <=> Tetrahydrofolate. Tetrahydrofolate + 2 NAD+ <=> Folate + 2 NADH + 2 H+ (R00937, EC 1.5.1.3). Catalysed by dihydrofolate reductase: C7J90_08785.
- Folinic acid <=> 5,10-Methenyltetrahydrofolate. ATP + Folinic acid + H+ <=> ADP + Orthophosphate + 5,10-Methenyltetrahydrofolate (R02301, EC 6.3.3.2). Catalysed by 5-formyltetrahydrofolate cyclo-ligase: C7J90_09300.
- Tetrahydrofolate <=> 10-Formyltetrahydrofolate. L-Methionyl-tRNA + 10-Formyltetrahydrofolate <=> Tetrahydrofolate + N-Formylmethionyl-tRNA (R03940, EC 2.1.2.9). Catalysed by methionyl-tRNA formyltransferase: C7J90_07840.
- Tetrahydrofolate <=> 5,10-Methenyltetrahydrofolate. 5'-Phosphoribosylglycinamide + 5,10-Methenyltetrahydrofolate + H2O <=> 5'-Phosphoribosyl-N-formylglycinamide + Tetrahydrofolate (R04326, EC 2.1.2.2). Catalysed by phosphoribosylglycinamide formyltransferase 1: C7J90_07165.
- Folate <=> Tetrahydrofolate. Tetrahydrofolate + 2 NADP+ <=> Folate + 2 NADPH + 2 H+ (R00940, EC 1.5.1.3). Catalysed by dihydrofolate reductase: C7J90_08785.
- Dihydrofolate <=> Folate. Dihydrofolate + NADP+ <=> Folate + NADPH + H+ (R02236, EC 1.5.1.3). Catalysed by dihydrofolate reductase: C7J90_08785.
- L-Methionine <=> Methanethiol. O-Acetyl-L-homoserine + Methanethiol <=> L-Methionine + Acetate (R00651, EC 2.5.1.49). Catalysed by O-acetylhomoserine (thiol)-lyase: C7J90_04055.
- P1,P4-Bis(5'-adenosyl)tetraphosphate <=> ADP. P1,P4-Bis(5'-adenosyl)tetraphosphate + H2O <=> 2 ADP (R00125, EC 3.6.1.41). Catalysed by bis(5'-nucleosyl)-tetraphosphatase (symmetrical): C7J90_09550.
- Adenosine <=> Adenine. Adenosine + Orthophosphate <=> Adenine + alpha-D-Ribose 1-phosphate (R01561, EC 2.4.2.1). Catalysed by purine-nucleoside phosphorylase: deoD; purine-nucleoside/S-methyl-5'-thioadenosine phosphorylase / adenosine deaminase: pgeF.
- AMP <=> Adenine. AMP + Diphosphate <=> Adenine + 5-Phospho-alpha-D-ribose 1-diphosphate (R00190, EC 2.4.2.7). Catalysed by adenine phosphoribosyltransferase: C7J90_09740.
- dATP <=> dADP. dATP + Pyruvate <=> dADP + Phosphoenolpyruvate (R01138, EC 2.7.1.40). Catalysed by pyruvate kinase: pyk.
- dADP <=> dAMP. ATP + dAMP <=> ADP + dADP (R01547, EC 2.7.4.3). Catalysed by adenylate kinase: C7J90_05965.
- Deoxyadenosine <=> Adenine. Deoxyadenosine + Orthophosphate <=> Adenine + 2-Deoxy-D-ribose 1-phosphate (R02557, EC 2.4.2.1). Catalysed by purine-nucleoside phosphorylase: deoD.
- dAMP <=> Deoxyadenosine. ATP + Deoxyadenosine <=> ADP + dAMP (R02089, EC 2.7.1.76). Catalysed by deoxyadenosine/deoxycytidine kinase: C7J90_01860.
- ATP <=> dATP. ATP + Formate <=> dATP + CO2 + H2O (R11634, EC 1.1.98.6). Catalysed by ribonucleoside-triphosphate reductase (formate): C7J90_04045.
- L-Methionine <=> L-Methionine S-oxide. L-Methionine + Thioredoxin disulfide + H2O <=> L-Methionine S-oxide + Thioredoxin (R02025, EC 1.8.4.14). Catalysed by L-methionine (R)-S-oxide reductase: C7J90_10130.
- 1-(5'-Phosphoribosyl)-5-amino-4-imidazolecarboxamide <=> 5-Amino-4-imidazolecarboxyamide. 1-(5'-Phosphoribosyl)-5-amino-4-imidazolecarboxamide + Diphosphate <=> 5-Amino-4-imidazolecarboxyamide + 5-Phospho-alpha-D-ribose 1-diphosphate (R04378, EC 2.4.2.7). Catalysed by adenine phosphoribosyltransferase: C7J90_09740.
- Hypoxanthine <=> Deoxyinosine. Deoxyinosine + Orthophosphate <=> Hypoxanthine + 2-Deoxy-D-ribose 1-phosphate (R02748, EC 2.4.2.1). Catalysed by purine-nucleoside phosphorylase: deoD.
- IMP <=> Hypoxanthine. IMP + Diphosphate <=> Hypoxanthine + 5-Phospho-alpha-D-ribose 1-diphosphate (R01132, EC 2.4.2.8). Catalysed by hypoxanthine phosphoribosyltransferase: hpt.
- IMP <=> GMP. IMP + Ammonia + NADP+ <=> GMP + NADPH + H+ (R01134, EC 1.7.1.7). Catalysed by GMP reductase: guaC (C7J90_08460).
- Dimethylallyl diphosphate <=> tRNA containing 6-isopentenyladenosine. Dimethylallyl diphosphate + tRNA adenine <=> Diphosphate + tRNA containing 6-isopentenyladenosine (R01122, EC 2.5.1.75). Catalysed by tRNA dimethylallyltransferase: C7J90_08325.
- 3-Methyl-2-oxobutanoic acid <=> L-Valine. L-Valine + H2O + NAD+ <=> 3-Methyl-2-oxobutanoic acid + Ammonia + NADH + H+ (R01434, EC 1.4.1.9). Catalysed by leucine dehydrogenase: C7J90_04910.
- 3-Methyl-2-oxobutanoic acid <=> [Dihydrolipoyllysine-residue (2-methylpropanoyl)transferase] S-(2-methylpropanoyl)dihydrolipoyllysine. 3-Methyl-2-oxobutanoic acid + Enzyme N6-(lipoyl)lysine <=> [Dihydrolipoyllysine-residue (2-methylpropanoyl)transferase] S-(2-methylpropanoyl)dihydrolipoyllysine + CO2 (R01701, EC 1.2.4.4). Catalysed by 2-oxoisovalerate dehydrogenase E1 component subunit alpha: C7J90_09135; 2-oxoisovalerate dehydrogenase E1 component subunit beta: C7J90_09130.
- 2-Oxobutanoate <=> Propanoyl-CoA. 2-Oxobutanoate + CoA <=> Propanoyl-CoA + Formate (R06987, EC 2.3.1.54). Catalysed by formate C-acetyltransferase: C7J90_04925.
- 2-Oxobutanoate <=> 2-(alpha-Hydroxypropyl)thiamine diphosphate. 2-Oxobutanoate + Thiamin diphosphate <=> 2-(alpha-Hydroxypropyl)thiamine diphosphate + CO2 (R10996, EC 1.2.4.4). Catalysed by 2-oxoisovalerate dehydrogenase E1 component subunit alpha: C7J90_09135; 2-oxoisovalerate dehydrogenase E1 component subunit beta: C7J90_09130.
- 2-(alpha-Hydroxypropyl)thiamine diphosphate <=> Enzyme N6-(S-propyldihydrolipoyl)lysine. 2-(alpha-Hydroxypropyl)thiamine diphosphate + Enzyme N6-(lipoyl)lysine <=> Enzyme N6-(S-propyldihydrolipoyl)lysine + Thiamin diphosphate (R10997, EC 1.2.4.4). Catalysed by 2-oxoisovalerate dehydrogenase E1 component subunit alpha: C7J90_09135; 2-oxoisovalerate dehydrogenase E1 component subunit beta: C7J90_09130.
- (S)-3-Methyl-2-oxopentanoic acid <=> L-Isoleucine. L-Isoleucine + NAD+ + H2O <=> (S)-3-Methyl-2-oxopentanoic acid + Ammonia + NADH + H+ (R02196, EC 1.4.1.9). Catalysed by leucine dehydrogenase: C7J90_04910.
- (S)-3-Methyl-2-oxopentanoic acid <=> [Dihydrolipoyllysine-residue (2-methylpropanoyl)transferase] S-(2-methylbutanoyl)dihydrolipoyllysine. (S)-3-Methyl-2-oxopentanoic acid + Enzyme N6-(lipoyl)lysine <=> [Dihydrolipoyllysine-residue (2-methylpropanoyl)transferase] S-(2-methylbutanoyl)dihydrolipoyllysine + CO2 (R04225, EC 1.2.4.4). Catalysed by 2-oxoisovalerate dehydrogenase E1 component subunit alpha: C7J90_09135; 2-oxoisovalerate dehydrogenase E1 component subunit beta: C7J90_09130.
- (S)-2-Methylbutanoyl-CoA <=> [Dihydrolipoyllysine-residue (2-methylpropanoyl)transferase] S-(2-methylbutanoyl)dihydrolipoyllysine. (S)-2-Methylbutanoyl-CoA + Enzyme N6-(dihydrolipoyl)lysine <=> CoA + [Dihydrolipoyllysine-residue (2-methylpropanoyl)transferase] S-(2-methylbutanoyl)dihydrolipoyllysine (R03174, EC 2.3.1.168). Catalysed by 2-oxoisovalerate dehydrogenase E2 component (dihydrolipoyl transacylase): C7J90_09125.
- D-Fructose 1-phosphate <=> Glycerone phosphate. D-Fructose 1-phosphate <=> Glycerone phosphate + D-Glyceraldehyde (R02568, EC 4.1.2.13). Catalysed by fructose-bisphosphate aldolase, class I: C7J90_04085; fructose-bisphosphate aldolase, class II: fba.
- D-Fructose 1-phosphate <=> D-Fructose 1,6-bisphosphate. ATP + D-Fructose 1-phosphate <=> ADP + D-Fructose 1,6-bisphosphate (R13203, EC 2.7.1.56). Catalysed by 1-phosphofructokinase: pfkB (C7J90_01225).
- D-Mannose <=> D-Mannose 6-phosphate. Protein N(pi)-phospho-L-histidine + D-Mannose <=> Protein histidine + D-Mannose 6-phosphate (R02630, EC 2.7.1.191). Catalysed by mannose PTS system EIIA component: C7J90_02910; mannose PTS system EIIC component: C7J90_02920, C7J90_06780; mannose PTS system EIID component: C7J90_02915, C7J90_06775; mannose PTS system EIIBCA component: C7J90_03490.
- D-Fructose <=> D-Fructose 1-phosphate. Protein N(pi)-phospho-L-histidine + D-Fructose <=> Protein histidine + D-Fructose 1-phosphate (R03232, EC 2.7.1.202). Catalysed by fructose PTS system EIIBC or EIIC component: C7J90_01220.
- alpha-D-Glucose <=> beta-D-Glucose (R01602, EC 5.1.3.3). Catalysed by aldose 1-epimerase: C7J90_05435.
- beta-D-Glucose <=> beta-D-Glucose 6-phosphate. ATP + beta-D-Glucose <=> ADP + beta-D-Glucose 6-phosphate (R01600, EC 2.7.1.2). Catalysed by glucokinase: C7J90_09285.
- alpha-D-Glucose 6-phosphate <=> alpha-D-Glucose. Protein N(pi)-phospho-L-histidine + D-Glucose <=> Protein histidine + alpha-D-Glucose 6-phosphate (R02738, EC 2.7.1.199). Catalysed by sugar PTS system EIIA component: C7J90_08765; glucose PTS system EIICBA or EIICB component: C7J90_03580.
- Cytidine <=> Uridine. Cytidine + H2O <=> Uridine + Ammonia (R01878, EC 3.5.4.5). Catalysed by cytidine deaminase: cdd (C7J90_09430).
- Cytidine <=> Cytosine. Cytidine + Orthophosphate <=> Cytosine + alpha-D-Ribose 1-phosphate (R02296, EC 2.4.2.2). Catalysed by pyrimidine-nucleoside phosphorylase: deoA.
- CMP <=> Cytidine. ATP + Cytidine <=> ADP + CMP (R00513, EC 2.7.1.48). Catalysed by uridine kinase: C7J90_09620.
- CMP <=> Cytidine. UTP + Cytidine <=> UDP + CMP (R00516). Catalysed by uridine kinase: C7J90_09620.
- CMP <=> Cytidine. GTP + Cytidine <=> GDP + CMP (R00517, EC 2.7.1.48). Catalysed by uridine kinase: C7J90_09620.
- CMP <=> Cytidine. dATP + Cytidine <=> dADP + CMP (R01548). Catalysed by uridine kinase: C7J90_09620.
- CMP <=> Cytidine. dGTP + Cytidine <=> dGDP + CMP (R02091). Catalysed by uridine kinase: C7J90_09620.
- CMP <=> Cytidine. dCTP + Cytidine <=> dCDP + CMP (R02371). Catalysed by uridine kinase: C7J90_09620.
- CMP <=> Cytidine. dUTP + Cytidine <=> dUDP + CMP (R02372). Catalysed by uridine kinase: C7J90_09620.
- CDP <=> CMP. ATP + CMP <=> ADP + CDP (R00512, EC 2.7.4.25). Catalysed by CMP/dCMP kinase: C7J90_08990.
- dCTP <=> dUTP. dCTP + H2O <=> dUTP + Ammonia (R02325, EC 3.5.4.13). Catalysed by dCTP deaminase: dcd (C7J90_04575).
- dUDP <=> dUMP. ATP + dUMP <=> ADP + dUDP (R02098, EC 2.7.4.9). Catalysed by dTMP kinase: C7J90_02335.
- dUMP <=> dCMP. dCMP + H2O <=> dUMP + Ammonia (R01663, EC 3.5.4.12). Catalysed by dCMP deaminase: C7J90_09530.
- dUTP <=> UTP. UTP + Formate <=> dUTP + CO2 + H2O (R11635, EC 1.1.98.6). Catalysed by ribonucleoside-triphosphate reductase (formate): C7J90_04045.
- CTP <=> dCTP. CTP + Formate <=> dCTP + CO2 + H2O (R11636, EC 1.1.98.6). Catalysed by ribonucleoside-triphosphate reductase (formate): C7J90_04045.
- D-Lysine <=> 6-Amino-2-oxohexanoate. D-Lysine + 2-Oxo acid <=> 6-Amino-2-oxohexanoate + D-Amino acid (R02851, EC 2.6.1.21). Catalysed by D-alanine transaminase: dat.
- L-Serine <=> Dehydroalanine. L-Serine <=> Dehydroalanine + H2O (R00590, EC 4.3.1.17). Catalysed by L-serine dehydratase: sdaAA, sdaAB.
- L-Serine <=> 5,10-Methylenetetrahydromethanopterin. L-Serine + 5,6,7,8-Tetrahydromethanopterin <=> 5,10-Methylenetetrahydromethanopterin + Glycine + H2O (R09099, EC 2.1.2.1). Catalysed by glycine hydroxymethyltransferase: C7J90_00240.
- Uroporphyrinogen I <=> Coproporphyrinogen I. Uroporphyrinogen I <=> Coproporphyrinogen I + 4 CO2 (R04972, EC 4.1.1.37). Catalysed by uroporphyrinogen decarboxylase: C7J90_10565.
- Heme <=> Heme O. Heme + H2O + trans,trans-Farnesyl diphosphate <=> Heme O + Diphosphate (R07411, EC 2.5.1.141). Catalysed by heme o synthase: C7J90_07405.
- Heme O <=> Heme A. Heme O + H2O + 2 Acceptor <=> Heme A + 2 Reduced acceptor (R07412, EC 1.17.99.9). Catalysed by heme a synthase: C7J90_07400.
- Hydroxyproline <=> L-1-Pyrroline-3-hydroxy-5-carboxylate. Hydroxyproline + NAD+ <=> L-1-Pyrroline-3-hydroxy-5-carboxylate + NADH + H+ (R03291, EC 1.5.1.2). Catalysed by pyrroline-5-carboxylate reductase: proC.
- Hydroxyproline <=> L-1-Pyrroline-3-hydroxy-5-carboxylate. Hydroxyproline + NADP+ <=> L-1-Pyrroline-3-hydroxy-5-carboxylate + NADPH + H+ (R03293, EC 1.5.1.2). Catalysed by pyrroline-5-carboxylate reductase: proC.
- alpha-D-Ribose 1-phosphate <=> D-Ribose 5-phosphate (R01057, EC 5.4.2.2, 5.4.2.7). Catalysed by phosphoglucomutase: C7J90_07020; phosphopentomutase: deoB (C7J90_03480), deoB (C7J90_04360).
- UMP <=> Uracil. UMP + Diphosphate <=> Uracil + 5-Phospho-alpha-D-ribose 1-diphosphate (R00966, EC 2.4.2.9). Catalysed by uracil phosphoribosyltransferase: C7J90_00235; pyrimidine operon attenuation protein / uracil phosphoribosyltransferase: C7J90_07750.
- UMP <=> Uridine. UTP + Uridine <=> UDP + UMP (R00967). Catalysed by uridine kinase: C7J90_09620.
- UMP <=> Uridine. GTP + Uridine <=> GDP + UMP (R00968, EC 2.7.1.48). Catalysed by uridine kinase: C7J90_09620.
- UMP <=> Uridine. ITP + Uridine <=> IDP + UMP (R00970). Catalysed by uridine kinase: C7J90_09620.
- UMP <=> Uridine. dGTP + Uridine <=> dGDP + UMP (R01880). Catalysed by uridine kinase: C7J90_09620.
- UMP <=> Uridine. dTTP + Uridine <=> dTDP + UMP (R02097). Catalysed by uridine kinase: C7J90_09620.
- UMP <=> Uridine. dCTP + Uridine <=> dCDP + UMP (R02327). Catalysed by uridine kinase: C7J90_09620.
- UMP <=> Uridine. dUTP + Uridine <=> dUDP + UMP (R02332). Catalysed by uridine kinase: C7J90_09620.
- Thiamin diphosphate <=> Thiamin monophosphate. Thiamin diphosphate + H2O <=> Thiamin monophosphate + Orthophosphate (R00615, EC 3.6.1.-). Catalysed by ribosome biogenesis GTPase / thiamine phosphate phosphatase: rsgA.
- Thiamin diphosphate <=> Thiamin triphosphate. Thiamin diphosphate + ADP <=> Thiamin triphosphate + AMP (R11319, EC 2.7.4.3). Catalysed by adenylate kinase: C7J90_05965.
- 1-Phosphatidyl-D-myo-inositol <=> Inositol 1-phosphate. 1-Phosphatidyl-D-myo-inositol + H2O <=> Inositol 1-phosphate + 1,2-Diacyl-sn-glycerol (R03332, EC 3.1.4.3). Catalysed by phospholipase C: sph (C7J90_04160).
- Inositol 1-phosphate <=> myo-Inositol. Inositol 1-phosphate + H2O <=> myo-Inositol + Orthophosphate (R01185, EC 3.1.3.25). Catalysed by myo-inositol-1(or 4)-monophosphatase: C7J90_05555, C7J90_07355.
- Links Menaquinol and Menaquinone. 2 Menaquinol + Oxygen + n H+ <=> 2 Menaquinone + 2 H2O + n H+ (R09492, EC 7.1.1.5). Catalysed by cytochrome aa3-600 menaquinol oxidase subunit II: qoxA (C7J90_07100); cytochrome aa3-600 menaquinol oxidase subunit I: qoxB (C7J90_07095); cytochrome aa3-600 menaquinol oxidase subunit III: qoxC (C7J90_07090); cytochrome aa3-600 menaquinol oxidase subunit IV: qoxD (C7J90_07085).
- 2-Polyprenyl-6-methoxy-1,4-benzoquinone <=> 2-Polyprenyl-3-methyl-6-methoxy-1,4-benzoquinone. 2-Polyprenyl-6-methoxy-1,4-benzoquinone + S-Adenosyl-L-methionine <=> 2-Polyprenyl-3-methyl-6-methoxy-1,4-benzoquinone + S-Adenosyl-L-homocysteine (R08774). Catalysed by demethylmenaquinone methyltransferase / 2-methoxy-6-polyprenyl-1,4-benzoquinol methylase: C7J90_08960.
- Links Ubiquinol and Ubiquinone. 2 Ubiquinol + Oxygen + 4 H+ <=> 2 Ubiquinone + 2 H2O + 4 H+ (R11325, EC 7.1.1.7). Catalysed by cytochrome bd ubiquinol oxidase subunit I: C7J90_07245; cytochrome bd ubiquinol oxidase subunit II: C7J90_07250.
- L-Homocysteine <=> Hydrogen sulfide. L-Homocysteine + H2O <=> Hydrogen sulfide + Ammonia + 2-Oxobutanoate (R01283, EC 4.4.1.2). Catalysed by cystathionine gamma-lyase / homocysteine desulfhydrase: C7J90_02460.
- UDP-N-acetylmuramoyl-L-alanyl-gamma-D-glutamyl-meso-2,6-diaminopimelate <=> UDP-N-acetylmuramoyl-L-alanyl-D-glutamyl-6-carboxy-L-lysyl-D-alanyl-D-alanine. ATP + UDP-N-acetylmuramoyl-L-alanyl-gamma-D-glutamyl-meso-2,6-diaminopimelate + D-Alanyl-D-alanine <=> ADP + Orthophosphate + UDP-N-acetylmuramoyl-L-alanyl-D-glutamyl-6-carboxy-L-lysyl-D-alanyl-D-alanine (R04617, EC 6.3.2.10). Catalysed by UDP-N-acetylmuramoyl-tripeptide--D-alanyl-D-alanine ligase: C7J90_00085.
- UDP-N-acetylmuramoyl-L-alanyl-D-glutamyl-6-carboxy-L-lysyl-D-alanyl-D-alanine <=> Undecaprenyl-diphospho-N-acetylmuramoyl-L-alanyl-D-glutamyl-meso-2,6-diaminopimeloyl-D-alanyl-D-alanine. UDP-N-acetylmuramoyl-L-alanyl-D-glutamyl-6-carboxy-L-lysyl-D-alanyl-D-alanine + di-trans,poly-cis-Undecaprenyl phosphate <=> UMP + Undecaprenyl-diphospho-N-acetylmuramoyl-L-alanyl-D-glutamyl-meso-2,6-diaminopimeloyl-D-alanyl-D-alanine (R05630, EC 2.7.8.13). Catalysed by phospho-N-acetylmuramoyl-pentapeptide-transferase: C7J90_07680.
- Undecaprenyl-diphospho-N-acetylmuramoyl-L-alanyl-D-glutamyl-meso-2,6-diaminopimeloyl-D-alanyl-D-alanine <=> Undecaprenyl-diphospho-N-acetylmuramoyl-(N-acetylglucosamine)-L-alanyl-D-glutamyl-meso-2,6-diaminopimeloyl-D-alanyl-D-alanine. Undecaprenyl-diphospho-N-acetylmuramoyl-L-alanyl-D-glutamyl-meso-2,6-diaminopimeloyl-D-alanyl-D-alanine + UDP-N-acetyl-alpha-D-glucosamine <=> Undecaprenyl-diphospho-N-acetylmuramoyl-(N-acetylglucosamine)-L-alanyl-D-glutamyl-meso-2,6-diaminopimeloyl-D-alanyl-D-alanine + UDP (R05032, EC 2.4.1.227). Catalysed by UDP-N-acetylglucosamine--N-acetylmuramyl-(pentapeptide) pyrophosphoryl-undecaprenol N-acetylglucosamine transferase: C7J90_08750.
- Sucrose <=> D-Glucose + D-Fructose. Sucrose + H2O <=> D-Fructose + D-Glucose (R00801, EC 3.2.1.26). Catalysed by beta-fructofuranosidase: C7J90_11735.
- alpha,alpha'-Trehalose 6-phosphate <=> D-Glucose. H2O + alpha,alpha'-Trehalose 6-phosphate <=> D-Glucose + D-Glucose 6-phosphate (R00837, EC 3.2.1.93). Catalysed by trehalose-6-phosphate hydrolase: treC (C7J90_02395).
- D-Glucuronolactone <=> D-Glucarate. D-Glucuronolactone + NAD+ + 2 H2O <=> D-Glucarate + NADH + H+ (R02957, EC 1.2.1.3). Catalysed by aldehyde dehydrogenase (NAD+): C7J90_00285, C7J90_04995.
- O-Succinyl-L-homoserine <=> 2-Oxobutanoate. O-Succinyl-L-homoserine + H2O <=> 2-Oxobutanoate + Succinate + Ammonia (R00999, EC 2.5.1.48). Catalysed by cystathionine gamma-synthase: C7J90_02795.
- O-Succinyl-L-homoserine <=> L-Homocysteine. O-Succinyl-L-homoserine + Hydrogen sulfide <=> L-Homocysteine + Succinate (R01288, EC 2.5.1.48). Catalysed by cystathionine gamma-synthase: C7J90_02795.
- Indole-3-acetaldehyde <=> Indole-3-acetate. Indole-3-acetaldehyde + NAD+ + H2O <=> Indole-3-acetate + NADH + H+ (R02678, EC 1.2.1.3). Catalysed by aldehyde dehydrogenase (NAD+): C7J90_00285, C7J90_04995.
- L-Formylkynurenine <=> Formylanthranilate. L-Formylkynurenine + H2O <=> Formylanthranilate + L-Alanine (R03936, EC 3.7.1.3). Catalysed by kynureninase: kynU.
- Anthranilate <=> L-Kynurenine. L-Kynurenine + H2O <=> Anthranilate + L-Alanine (R00987, EC 3.7.1.3). Catalysed by kynureninase: kynU.
- 3-Hydroxyanthranilate <=> Cinnavalininate. 2 3-Hydroxyanthranilate + 4 Oxygen <=> Cinnavalininate + 2 Superoxide + 2 Hydrogen peroxide + 2 H+ (R02670, EC 1.11.1.6). Catalysed by catalase: C7J90_04700, C7J90_08445.
- Nicotinate D-ribonucleotide <=> Nicotinate. Nicotinate D-ribonucleotide + Diphosphate + ADP + Orthophosphate <=> Nicotinate + 5-Phospho-alpha-D-ribose 1-diphosphate + ATP + H2O + H+ (R01724, EC 6.3.4.21). Catalysed by nicotinate phosphoribosyltransferase: C7J90_11505.
- Nicotinate D-ribonucleoside <=> Nicotinate. Nicotinate D-ribonucleoside + Orthophosphate <=> Nicotinate + alpha-D-Ribose 1-phosphate + H+ (R02295, EC 2.4.2.1). Catalysed by purine-nucleoside phosphorylase: deoD.
- NAD+ <=> NADP+. ATP + NAD+ <=> ADP + NADP+ (R00104, EC 2.7.1.23). Catalysed by NAD+ kinase: C7J90_06730.
- NAD+ <=> Nicotinamide. NAD+ + Histone N6-acetyl-L-lysine + H2O <=> Nicotinamide + Histone-L-lysine + O-Acetyl-ADP-ribose + H+ (R10633, EC 2.3.1.286). Catalysed by NAD-dependent protein deacetylase/lipoamidase: C7J90_03510.
- NAD+ <=> Nicotinamide. NAD+ + Protein N6-acetyl-L-lysine + H2O <=> Nicotinamide + Protein lysine + O-Acetyl-ADP-ribose + H+ (R10634, EC 2.3.1.286). Catalysed by NAD-dependent protein deacetylase/lipoamidase: C7J90_03510.
- dGDP <=> dGTP. dGTP + Pyruvate <=> dGDP + Phosphoenolpyruvate (R01858, EC 2.7.1.40). Catalysed by pyruvate kinase: pyk.
- dGDP <=> dGMP. ATP + dGMP <=> ADP + dGDP (R02090, EC 2.7.4.8). Catalysed by guanylate kinase: C7J90_07815.
- dCDP <=> dCMP. ATP + dCMP <=> ADP + dCDP (R01665, EC 2.7.4.25). Catalysed by CMP/dCMP kinase: C7J90_08990.
- 4-Methyl-2-oxopentanoate <=> L-Leucine. L-Leucine + H2O + NAD+ <=> 4-Methyl-2-oxopentanoate + Ammonia + NADH + H+ (R01088, EC 1.4.1.9). Catalysed by leucine dehydrogenase: C7J90_04910.
- Links Enzyme N6-(lipoyl)lysine + 4-Methyl-2-oxopentanoate and [Dihydrolipoyllysine-residue (2-methylpropanoyl)transferase] S-(3-methylbutanoyl)dihydrolipoyllysine. 4-Methyl-2-oxopentanoate + Enzyme N6-(lipoyl)lysine <=> [Dihydrolipoyllysine-residue (2-methylpropanoyl)transferase] S-(3-methylbutanoyl)dihydrolipoyllysine + CO2 (R01702, EC 1.2.4.4). Catalysed by 2-oxoisovalerate dehydrogenase E1 component subunit alpha: C7J90_09135; 2-oxoisovalerate dehydrogenase E1 component subunit beta: C7J90_09130.
- L-Alanine <=> Pyruvate. L-Alanine + NAD+ + H2O <=> Pyruvate + Ammonia + NADH + H+ (R00396, EC 1.4.1.1). Catalysed by alanine dehydrogenase: ald (C7J90_10080).
- L-Alanine <=> D-Alanine (R00401, EC 5.1.1.1). Catalysed by alanine racemase: alr (C7J90_00055), C7J90_08660.
- Formate <=> CO2. Formate + NAD+ <=> H+ + CO2 + NADH (R00519, EC 1.17.1.9). Catalysed by formate dehydrogenase major subunit: C7J90_05580.
- L-Citrulline <=> L-Arginine. L-Arginine + H2O <=> L-Citrulline + Ammonia (R00552, EC 3.5.3.6). Catalysed by arginine deiminase: arcA (C7J90_03755).
- N(omega)-Hydroxyarginine <=> Nitric oxide. 2 N(omega)-Hydroxyarginine + Reduced flavodoxin + 2 Oxygen <=> 2 L-Citrulline + 2 Nitric oxide + Oxidized flavodoxin + 2 H2O (R11713, EC 1.14.14.47). Catalysed by nitric-oxide synthase, bacterial: C7J90_11510.
- D-Arginine <=> 5-Guanidino-2-oxopentanoate. D-Arginine + 2-Oxo acid <=> 5-Guanidino-2-oxopentanoate + D-Amino acid (R02924, EC 2.6.1.21). Catalysed by D-alanine transaminase: dat.
- L-Arginine <=> N(omega)-Hydroxyarginine. 2 L-Arginine + 2 Reduced flavodoxin + 2 Oxygen <=> 2 N(omega)-Hydroxyarginine + 2 Oxidized flavodoxin + 2 H2O (R11712, EC 1.14.14.47). Catalysed by nitric-oxide synthase, bacterial: C7J90_11510.
- L-Citrulline <=> L-Arginine. 2 L-Arginine + 3 Reduced flavodoxin + 4 Oxygen <=> 2 L-Citrulline + 2 Nitric oxide + 3 Oxidized flavodoxin + 4 H2O (R11711, EC 1.14.14.47). Catalysed by nitric-oxide synthase, bacterial: C7J90_11510.
- Indole <=> L-Tryptophan. L-Serine + Indole <=> L-Tryptophan + H2O (R00674, EC 4.2.1.20). Catalysed by tryptophan synthase alpha chain: C7J90_04800; tryptophan synthase beta chain: C7J90_04795.
- Pyridoxamine phosphate <=> Pyridoxamine. ATP + Pyridoxamine <=> ADP + Pyridoxamine phosphate (R02493, EC 2.7.1.35). Catalysed by pyridoxine kinase: thiD.
- D-Gluconic acid <=> 6-Phospho-D-gluconate. ATP + D-Gluconic acid <=> ADP + 6-Phospho-D-gluconate (R01737, EC 2.7.1.12). Catalysed by gluconokinase: gntK (C7J90_11585).
- O-Phospho-L-serine <=> L-Cysteine. O-Phospho-L-serine + Hydrogen sulfide <=> L-Cysteine + Orthophosphate (R07274, EC 2.5.1.47). Catalysed by cysteine synthase: cysK.
- Thiamine <=> 5-(2-Hydroxyethyl)-4-methylthiazole + 4-Amino-5-hydroxymethyl-2-methylpyrimidine. Thiamine + H2O <=> 4-Amino-5-hydroxymethyl-2-methylpyrimidine + 5-(2-Hydroxyethyl)-4-methylthiazole + H+ (R02133, EC 3.5.99.2). Catalysed by thiaminase (transcriptional activator TenA): tenA (C7J90_00150), tenA (C7J90_05290).
- 4-Amino-5-aminomethyl-2-methylpyrimidine <=> 4-Amino-5-hydroxymethyl-2-methylpyrimidine. 4-Amino-5-aminomethyl-2-methylpyrimidine + H2O <=> 4-Amino-5-hydroxymethyl-2-methylpyrimidine + Ammonia (R09993, EC 3.5.99.2). Catalysed by thiaminase (transcriptional activator TenA): tenA.
- Thymine <=> Thymidine. Thymidine + Orthophosphate <=> Thymine + 2-Deoxy-D-ribose 1-phosphate (R01570, EC 2.4.2.2). Catalysed by pyrimidine-nucleoside phosphorylase: deoA.
- Thymidine <=> dTMP. ATP + Thymidine <=> ADP + dTMP (R01567, EC 2.7.1.21). Catalysed by thymidine kinase: C7J90_00270.
- 7,8-Diaminononanoate <=> 8-Amino-7-(carboxyamino)nonanoate. 7,8-Diaminononanoate + CO2 <=> 8-Amino-7-(carboxyamino)nonanoate (R12933, EC 6.3.3.3). Catalysed by dethiobiotin synthetase: bioD.
- Biotin <=> Biotinyl-5'-AMP. ATP + Biotin <=> Diphosphate + Biotinyl-5'-AMP (R01074, EC 6.3.4.15). Catalysed by BirA family transcriptional regulator, biotin operon repressor / biotin---[acetyl-CoA-carboxylase] ligase: C7J90_08895.
- Biotinyl-5'-AMP <=> Holo-[carboxylase]. Biotinyl-5'-AMP + Apo-[carboxylase] <=> AMP + Holo-[carboxylase] (R05145, EC 6.3.4.15). Catalysed by BirA family transcriptional regulator, biotin operon repressor / biotin---[acetyl-CoA-carboxylase] ligase: C7J90_08895.
- Urea <=> HCO3-. Urea + 2 H2O <=> HCO3- + 2 Ammonia (R13420, EC 3.5.1.5). Catalysed by urease subunit alpha: ureC (C7J90_04570); urease subunit beta: C7J90_04565; urease subunit gamma: C7J90_04560.
- HCO3- <=> CO2. HCO3- + H+ <=> CO2 + H2O (R10092, EC 4.2.1.1). Catalysed by carbonic anhydrase: C7J90_11370.
- Tetrahydrobiopterin <=> 7,8-Dihydrobiopterin. Tetrahydrobiopterin + NADP+ <=> 7,8-Dihydrobiopterin + NADPH + H+ (R11765, EC 1.5.1.3). Catalysed by dihydrofolate reductase: C7J90_08785.
- N-Acetylneuraminate <=> N-Acetyl-D-mannosamine. N-Acetylneuraminate <=> N-Acetyl-D-mannosamine + Pyruvate (R01811, EC 4.1.3.3). Catalysed by N-acetylneuraminate lyase: C7J90_05685.
- Galactosylceramide <=> Sulfatide. Sulfatide + H2O <=> Galactosylceramide + Sulfate (R04856, EC 3.1.6.1). Catalysed by arylsulfatase: C7J90_06785.
- Reduced FMN <=> FMN. Reduced FMN + NADP+ <=> FMN + NADPH + H+ (R05706, EC 1.5.1.38). Catalysed by FMN reductase (NADPH): C7J90_02630.
- Molybdoenzyme molybdenum cofactor <=> Guanylyl molybdenum cofactor. Molybdoenzyme molybdenum cofactor + GTP <=> Guanylyl molybdenum cofactor + Diphosphate (R11581, EC 2.7.7.77). Catalysed by molybdenum cofactor guanylyltransferase: C7J90_05785.
- 5-Oxoproline <=> L-Glutamate. ATP + 5-Oxoproline + 2 H2O <=> ADP + Orthophosphate + L-Glutamate (R00251, EC 3.5.2.9). Catalysed by 5-oxoprolinase (ATP-hydrolysing) subunit A: C7J90_09590; 5-oxoprolinase (ATP-hydrolysing) subunit C: C7J90_01155.
- Propanoate <=> Propanoyl-CoA. ATP + Propanoate + CoA <=> AMP + Diphosphate + Propanoyl-CoA (R00925, EC 6.2.1.1). Catalysed by acetyl-CoA synthetase: C7J90_03650, C7J90_10195.
- Propanoate <=> Propanoyl phosphate. ATP + Propanoate <=> ADP + Propanoyl phosphate (R01353, EC 2.7.2.1). Catalysed by acetate kinase: C7J90_10090.
- D-Tagatose 6-phosphate <=> D-Tagatose 1,6-bisphosphate. D-Tagatose 6-phosphate + ATP <=> D-Tagatose 1,6-bisphosphate + ADP (R03236, EC 2.7.1.11, 2.7.1.144). Catalysed by 6-phosphofructokinase 1: pfkA; tagatose 6-phosphate kinase: C7J90_02940.
- D-Tagatose 1,6-bisphosphate <=> D-Glyceraldehyde 3-phosphate. D-Tagatose 1,6-bisphosphate <=> Glycerone phosphate + D-Glyceraldehyde 3-phosphate (R01069, EC 4.1.2.40). Catalysed by tagatose 1,6-diphosphate aldolase: C7J90_02935, lacD (C7J90_06155).
- D-Tagatose 6-phosphate <=> D-Tagatose 1,6-bisphosphate. CTP + D-Tagatose 6-phosphate <=> CDP + D-Tagatose 1,6-bisphosphate (R03237, EC 2.7.1.11). Catalysed by 6-phosphofructokinase 1: pfkA.
- D-Tagatose 6-phosphate <=> D-Tagatose 1,6-bisphosphate. UTP + D-Tagatose 6-phosphate <=> UDP + D-Tagatose 1,6-bisphosphate (R03238, EC 2.7.1.11). Catalysed by 6-phosphofructokinase 1: pfkA.
- D-Tagatose 6-phosphate <=> D-Tagatose 1,6-bisphosphate. ITP + D-Tagatose 6-phosphate <=> IDP + D-Tagatose 1,6-bisphosphate (R03239, EC 2.7.1.11). Catalysed by 6-phosphofructokinase 1: pfkA.
- myo-Inositol 4-phosphate <=> myo-Inositol. myo-Inositol 4-phosphate + H2O <=> myo-Inositol + Orthophosphate (R01186, EC 3.1.3.25). Catalysed by myo-inositol-1(or 4)-monophosphatase: C7J90_05555, C7J90_07355.
- Glycerone <=> Glycerone phosphate. Phosphoenolpyruvate + Glycerone <=> Pyruvate + Glycerone phosphate (R01012, EC 2.7.1.121). Catalysed by phosphoenolpyruvate---glycerone phosphotransferase subunit DhaK: C7J90_04385; phosphoenolpyruvate---glycerone phosphotransferase subunit DhaL: dhaL (C7J90_04390); phosphoenolpyruvate---glycerone phosphotransferase subunit DhaM: C7J90_04395.
- 4-Aminobutyraldehyde <=> 4-Aminobutanoate. 4-Aminobutyraldehyde + NADP+ + H2O <=> 4-Aminobutanoate + NADPH + H+ (R01986, EC 1.2.1.3). Catalysed by aldehyde dehydrogenase (NAD+): C7J90_00285, C7J90_04995.
- 4-Aminobutyraldehyde <=> 4-Aminobutanoate. 4-Aminobutyraldehyde + NAD+ + H2O <=> 4-Aminobutanoate + NADH + H+ (R02549, EC 1.2.1.3). Catalysed by aldehyde dehydrogenase (NAD+): C7J90_00285, C7J90_04995.
- 3,4-Dihydroxymandelaldehyde <=> 3,4-Dihydroxyphenylethyleneglycol. 3,4-Dihydroxyphenylethyleneglycol + NAD+ <=> 3,4-Dihydroxymandelaldehyde + NADH + H+ (R04880, EC 1.1.1.1). Catalysed by acetaldehyde dehydrogenase / alcohol dehydrogenase: C7J90_03455.
